Valine, leucine, and isoleucine metabolism in an organism or community that the file does not name
Subsystem of SRR9220541.asm1 (Gibbons-Lab/2021_microbiome_course_data), a genome-scale metabolic model of an organism or community that the file does not name. It holds 23 reactions and 32 genes.
The model file names no subsystems; reactions are grouped by the subsystem or pathway that their identifiers have in BiGG, VMH, KEGG or MetaCyc, so a group may be only a fragment of its pathway.

1. 3-hydroxyisobutyryl-CoA hydrolase, EC 3.1.2.4
   (S)-3-Hydroxyisobutyryl-CoA + H2O => 3-Hydroxy-2-methylpropanoate + CoA + H+  (cytosol)
   Genes: k141_19_6

2. 3-hydroxyisobutyrate dehydrogenase, EC 1.1.1.35
   3-Hydroxy-2-methylpropanoate + NAD+ => H+ + (S)-Methylmalonate semialdehyde + NADH  (cytosol)
   Genes: k141_92_27

3. Dihydroxy-acid dehydratase (2,3-dihydroxy-3-methylbutanoate), EC 4.2.1.9
   (R)-2,3-Dihydroxy-3-methylbutanoate => 3-Methyl-2-oxobutanoate + H2O  (cytosol)
   Genes: k141_176_159 or k141_63_7

4. 2-isopropylmalate synthase, EC 2.3.3.13
   3-Methyl-2-oxobutanoate + Acetyl-CoA + H2O => 3-Carboxy-3-hydroxy-4-methylpentanoate + CoA + H+  (cytosol)
   Genes: k141_327_36

5. 2-isopropylmalate hydratase, EC 4.2.1.33
   2-Isopropylmaleate + H2O <=> 3-Carboxy-3-hydroxy-4-methylpentanoate  (cytosol)
   Genes: k141_327_38 or k141_327_39 or (k141_327_38 and k141_327_39)

6. Valine transaminase, EC 2.6.1.42, 2.6.1.6
   2-Oxoglutarate + L-Valine <=> 3-Methyl-2-oxobutanoate + L-Glutamate  (cytosol)
   Genes: k141_266_49 or k141_63_6

7. Valine-pyruvate aminotransferase, EC 2.6.1.66
   3-Methyl-2-oxobutanoate + L-Alanine <=> Pyruvate + L-Valine  (cytosol)
   Genes: k141_255_33

8. 2-aceto-2-hydroxybutanoate synthase, EC 2.2.1.6
   2-Oxobutanoate + H+ + Pyruvate => (S)-2-Aceto-2-hydroxybutanoate + CO2  (cytosol)
   Genes: k141_190_3 or k141_327_33 or k141_327_34 or k141_63_4 or (k141_190_3 and k141_327_33) or (k141_261_5 and k141_327_33) or (k141_327_33 and k141_327_34) or (k141_327_33 and k141_63_4) or (k141_63_4 and k141_63_5) or (k141_73_10 and k141_73_11)

9. Ketol-acid reductoisomerase (2-Acetolactate), EC 1.1.1.86
   (S)-2-Aceto-2-hydroxybutanoate + H+ + NADPH <=> (R)-2,3-Dihydroxy-3-methylpentanoate + NADP+  (cytosol)
   Genes: k141_63_10

10. Dihydroxy-acid dehydratase (2,3-dihydroxy-3-methylpentanoate), EC 4.2.1.9
   (R)-2,3-Dihydroxy-3-methylpentanoate => (S)-3-Methyl-2-oxopentanoate + H2O  (cytosol)
   Genes: k141_176_159 or k141_63_7

11. Isoleucine transaminase, EC 2.6.1.42
   2-Oxoglutarate + L-Isoleucine <=> (S)-3-Methyl-2-oxopentanoate + L-Glutamate  (cytosol)
   Genes: k141_266_49 or k141_63_6

12. Leucine transaminase, EC 2.6.1.42, 2.6.1.6, 2.6.1.67
   2-Oxoglutarate + L-Leucine <=> 4-Methyl-2-oxopentanoate + L-Glutamate  (cytosol)
   Genes: k141_266_49 or k141_63_6

13. Leucine transaminase (irreversible), EC 2.6.1.42, 2.6.1.6, 2.6.1.67
   4-Methyl-2-oxopentanoate + L-Glutamate => 2-Oxoglutarate + L-Leucine  (cytosol)
   Genes: k141_112_19 or k141_63_6

14. Acetolactate synthase, EC 2.2.1.6
   H+ + 2 Pyruvate => (S)-2-Acetolactate + CO2  (cytosol)
   Genes: k141_190_3 or k141_327_33 or k141_327_34 or k141_63_4 or k141_63_8 or (k141_261_5 and k141_327_33) or (k141_327_33 and k141_327_34) or (k141_327_33 and k141_63_4) or (k141_63_4 and k141_63_5) or (k141_73_10 and k141_73_11)

15. Ketol-acid reductoisomerase (2,3-dihydroxy-3-methylbutanoate), EC 1.1.1.383, 1.1.1.86
   (R)-2,3-Dihydroxy-3-methylbutanoate + NADP+ <=> (S)-2-Acetolactate + H+ + NADPH  (cytosol)
   Genes: k141_63_10

16. IBHH
   2 methylbutyraldehyde + NADH <=> H+ + Isobutanol + NAD+  (cytosol)
   Genes: k141_255_11 or k141_67_2

17. 3-isopropylmalate dehydrogenase, EC 1.1.1.85
   3-Carboxy-2-hydroxy-4-methylpentanoate + NAD+ => 3-Carboxy-4-methyl-2-oxopentanoate + H+ + NADH  (cytosol)
   Genes: k141_176_107 or k141_266_5 or k141_327_37

18. 2-Oxo-4-methyl-3-carboxypentanoate decarboxylation, EC 1.1.1.85
   3-Carboxy-4-methyl-2-oxopentanoate + H+ => 4-Methyl-2-oxopentanoate + CO2  (cytosol)
   Genes: k141_266_5 or k141_327_37 (can also be spontaneous)

19. 3-isopropylmalate dehydratase, EC 4.2.1.33
   3-Carboxy-2-hydroxy-4-methylpentanoate <=> 2-Isopropylmaleate + H2O  (cytosol)
   Genes: k141_327_38 or k141_327_39 or (k141_327_38 and k141_327_39)

20. Isovaleryl CoA synthetase
   3-Methylbutanoic acid + ATP + CoA => AMP + Isovaleryl-CoA + Diphosphate  (cytosol)
   Genes: k141_176_6

21. Methylmalonate semialdehyde dehydrogenase, EC 1.2.1.27
   2-Methyl-3-oxopropanoate + CoA + NAD+ => CO2 + NADH + Propanoyl-CoA  (cytosol)
   Genes: k141_141_12 or k141_318_43

22. L-threonine deaminase, EC 4.3.1.19
   L-Threonine => 2-Oxobutanoate + Ammonium  (cytosol)
   Genes: k141_176_122 or k141_280_79 or k141_327_33 or k141_327_34 or k141_63_8 or k141_92_22

23. Isoleucine biosynthesi step i
   2-Oxobutanoate + Hydroxy ethyl Thiamin diphosphate => (S)-2-Aceto-2-hydroxybutanoate + Thiamine diphosphate  (cytosol)
   Genes: (k141_327_33 and k141_327_34) or (k141_63_4 and k141_63_5) or (k141_73_10 and k141_73_11)

Genes: k141_19_6, k141_190_3, k141_327_33, k141_327_34, k141_63_4, k141_261_5, k141_63_5, k141_73_10, k141_73_11, k141_63_8, k141_176_159, k141_63_7, k141_92_27, k141_255_11, k141_67_2, k141_266_49, k141_63_6, k141_176_107, k141_266_5, k141_327_37, k141_327_38, k141_327_39, k141_327_36, k141_176_6, k141_63_10, k141_112_19, k141_141_12, k141_318_43, k141_176_122, k141_280_79, k141_92_22, k141_255_33